Nicotinate and nicotinamide metabolism in an organism or community that the file does not name
Subsystem of Pseudomonas_E_iridis_S35_bc30__testmultiplegenomes_RAST_fbamodel_SEED_model (TheMEMOLab/SalmonMicrobialGenomeAtlas_SMGA), a genome-scale metabolic model of an organism or community that the file does not name. It holds 16 reactions and 20 genes.
The model file names no subsystems; reactions are grouped by the subsystem or pathway that their identifiers have in BiGG, VMH, KEGG or MetaCyc, so a group may be only a fragment of its pathway.

reaction | equation | compartment | EC | gene rule | PMID
NADPH:NAD+ oxidoreductase (B-specific) | NAD + NADPH → NADH + NADP | cytosol_0 | 1.6.1.1, 1.6.1.2, 1.6.1.3 | Pseudomonas_E_iridis_S35_bc30__testmultiplegenomes.RAST.CDS.5391 or Pseudomonas_E_iridis_S35_bc30__testmultiplegenomes.RAST.CDS.1673 or Pseudomonas_E_iridis_S35_bc30__testmultiplegenomes.RAST.CDS.5390 or Pseudomonas_E_iridis_S35_bc30__testmultiplegenomes.RAST.CDS.5392 | -
ATP:NAD+ 2'-phosphotransferase | ATP + NAD ⇌ NADP + ADP + H+ | cytosol_0 | 2.7.1.23 | Pseudomonas_E_iridis_S35_bc30__testmultiplegenomes.RAST.CDS.3076 | -
Nicotinamide amidohydrolase | H2O + Nicotinamide → NH3 + Niacin | cytosol_0 | 3.5.1.19, 3.5.1.4 | Pseudomonas_E_iridis_S35_bc30__testmultiplegenomes.RAST.CDS.2459 | -
nicotinic acid mononucleotide pyrophosphorylase | H2O + ATP + PRPP + Niacin → ADP + Phosphate + PPi + H+ + Nicotinate ribonucleotide | cytosol_0 | 2.4.2.11, 6.3.4.21 | Pseudomonas_E_iridis_S35_bc30__testmultiplegenomes.RAST.CDS.4950 | -
Nicotinate D-ribonucleotide phosphohydrolase | H2O + Nicotinate ribonucleotide → Phosphate + Nicotinate D-ribonucleoside | cytosol_0 | 3.1.3.5 | Pseudomonas_E_iridis_S35_bc30__testmultiplegenomes.RAST.CDS.4357 or Pseudomonas_E_iridis_S35_bc30__testmultiplegenomes.RAST.CDS.1534 or (Pseudomonas_E_iridis_S35_bc30__testmultiplegenomes.RAST.CDS.19 or Pseudomonas_E_iridis_S35_bc30__testmultiplegenomes.RAST.CDS.4357 or Pseudomonas_E_iridis_S35_bc30__testmultiplegenomes.RAST.CDS.2217) | -
Nicotinamide-D-ribonucleotide amidohydrolase | H2O + Nicotinamide ribonucleotide ⇌ NH3 + Nicotinate ribonucleotide | cytosol_0 | 3.5.1.42 | Pseudomonas_E_iridis_S35_bc30__testmultiplegenomes.RAST.CDS.4313 | -
ATP:nicotinamide-nucleotide adenylyltransferase | ATP + Nicotinate ribonucleotide ⇌ PPi + Deamido-NAD | cytosol_0 | 2.7.7.1, 2.7.7.18 | Pseudomonas_E_iridis_S35_bc30__testmultiplegenomes.RAST.CDS.514 | -
deamido NAD plus ammonia ligase AMP forming | ATP + NH3 + Deamido-NAD → NAD + PPi + AMP + 2 H+ | cytosol_0 | 6.3.1.5, 6.3.5.1 | Pseudomonas_E_iridis_S35_bc30__testmultiplegenomes.RAST.CDS.4951 | -
Nicotinate D ribonucleotide diphosphate phosphoribosyltransferase | PPi + Nicotinate ribonucleotide ⇌ PRPP + Niacin | cytosol_0 | 2.4.2.11 | Pseudomonas_E_iridis_S35_bc30__testmultiplegenomes.RAST.CDS.4950 | -
Nicotinate nucleotide pyrophosphate phosphoribosyltransferase carboxylating | H+ + PRPP + Quinolinate → CO2 + PPi + Nicotinate ribonucleotide | cytosol_0 | 2.4.2.19 | Pseudomonas_E_iridis_S35_bc30__testmultiplegenomes.RAST.CDS.4718 | -
NAD+ phosphohydrolase | H2O + NAD → AMP + 2 H+ + Nicotinamide ribonucleotide | cytosol_0 | 3.6.1.22, 3.6.1.9 | Pseudomonas_E_iridis_S35_bc30__testmultiplegenomes.RAST.CDS.2726 | -
Nicotinamide ribonucleotide phosphohydrolase | H2O + Nicotinamide ribonucleotide → Phosphate + N-Ribosylnicotinamide | cytosol_0 | 3.1.3.5 | Pseudomonas_E_iridis_S35_bc30__testmultiplegenomes.RAST.CDS.1534 or Pseudomonas_E_iridis_S35_bc30__testmultiplegenomes.RAST.CDS.4357 | -
ATP:N-ribosylnicotinamide 5'-phosphotransferase | ATP + N-Ribosylnicotinamide → ADP + H+ + Nicotinamide ribonucleotide | cytosol_0 | 2.7.1.22 | Pseudomonas_E_iridis_S35_bc30__testmultiplegenomes.RAST.CDS.2745 | -
ATP:nicotinamide-nucleotide adenylyltransferase | ATP + Nicotinamide ribonucleotide → NAD + PPi | cytosol_0 | 2.7.7.1, 2.7.7.18 | Pseudomonas_E_iridis_S35_bc30__testmultiplegenomes.RAST.CDS.514 | -
L aspartate oxygen oxidoreductase | O2 + L-Aspartate → H2O2 + H+ + Iminoaspartate | cytosol_0 | 1.4.3.16 | Pseudomonas_E_iridis_S35_bc30__testmultiplegenomes.RAST.CDS.4140 or Pseudomonas_E_iridis_S35_bc30__testmultiplegenomes.RAST.CDS.4146 | -
glycerone phosphate iminosuccinate alkyltransferase cyclizing | Glycerone-phosphate + Iminoaspartate → 2 H2O + Phosphate + Quinolinate | cytosol_0 | 2.5.1.72 | Pseudomonas_E_iridis_S35_bc30__testmultiplegenomes.RAST.CDS.1122 | -

Genes: Pseudomonas_E_iridis_S35_bc30__testmultiplegenomes.RAST.CDS.5391, Pseudomonas_E_iridis_S35_bc30__testmultiplegenomes.RAST.CDS.1673, Pseudomonas_E_iridis_S35_bc30__testmultiplegenomes.RAST.CDS.5390, Pseudomonas_E_iridis_S35_bc30__testmultiplegenomes.RAST.CDS.5392, Pseudomonas_E_iridis_S35_bc30__testmultiplegenomes.RAST.CDS.3076, Pseudomonas_E_iridis_S35_bc30__testmultiplegenomes.RAST.CDS.1122, Pseudomonas_E_iridis_S35_bc30__testmultiplegenomes.RAST.CDS.4357, Pseudomonas_E_iridis_S35_bc30__testmultiplegenomes.RAST.CDS.1534, Pseudomonas_E_iridis_S35_bc30__testmultiplegenomes.RAST.CDS.19, Pseudomonas_E_iridis_S35_bc30__testmultiplegenomes.RAST.CDS.2217, Pseudomonas_E_iridis_S35_bc30__testmultiplegenomes.RAST.CDS.4313, Pseudomonas_E_iridis_S35_bc30__testmultiplegenomes.RAST.CDS.4718, Pseudomonas_E_iridis_S35_bc30__testmultiplegenomes.RAST.CDS.2459, Pseudomonas_E_iridis_S35_bc30__testmultiplegenomes.RAST.CDS.514, Pseudomonas_E_iridis_S35_bc30__testmultiplegenomes.RAST.CDS.4950, Pseudomonas_E_iridis_S35_bc30__testmultiplegenomes.RAST.CDS.2726, Pseudomonas_E_iridis_S35_bc30__testmultiplegenomes.RAST.CDS.2745, Pseudomonas_E_iridis_S35_bc30__testmultiplegenomes.RAST.CDS.4140, Pseudomonas_E_iridis_S35_bc30__testmultiplegenomes.RAST.CDS.4146, Pseudomonas_E_iridis_S35_bc30__testmultiplegenomes.RAST.CDS.4951